553184.4 (emmamglass/ProbioticsAndWomensHealth): Arginine and proline metabolism
Organism: Lancefieldella rimae ATCC 49626
12 reactions and 12 genes.
The model file names no subsystems; reactions are grouped by the subsystem or pathway that their identifiers have in BiGG, VMH, KEGG or MetaCyc, so a group may be only a fragment of its pathway.
Gene identifiers with a prefix, such as apv:Apar_0108, appear to be sequence matches in KEGG and can belong to other species.

1. L-erythro-4-Hydroxyglutamate:2-oxoglutarate aminotransferase, EC 2.6.1.1, 2.6.1.23
   (2S,4R)-2-amino-4-hydroxypentanedioate + 2-Oxoglutarate <=> (2R)-2-hydroxy-4-oxopentanedioate + L-Glutamate  (cytosol)
   Genes: apv:Apar_0108

2. Amino-Acid N-Acetyltransferase, EC 2.3.1.1
   Acetyl-CoA + L-Glutamate => CoA + N-Acetyl-L-glutamate + H+  (cytosol)
   Genes: ppsc:EHS13_34140 or led:BBK82_09660 or anr:Ana3638_13120

3. 4-(Glutamylamino)butanoate amidohydrolase, EC 3.5.1.94
   gamma-Glutamyl-GABA + H2O <=> GABA + L-Glutamate  (cytosol)
   Genes: pgz:C2E15_13345

4. carbamoyl-phosphate:N2-acetyl-L-ornithine carbamoyltransferase, EC 2.1.3.9
   Carbamoylphosphate + N-Acetylornithine => N-Acetyl-L-citrulline + Phosphate + H+  (cytosol)
   Genes: bpj:B2904_orf2101

5. 4-Guanidinobutanamide amidohydrolase, EC 3.5.1.4
   4-Guanidinobutanamide + H2O => 4-Guanidinobutanoate + NH3  (cytosol)
   Genes: lagg:B0E33_10030

6. Carbamoyl-phosphate:L-ornithine carbamoyltransferase, EC 2.1.3.3
   Ornithine + Carbamoylphosphate => Citrulline + Phosphate + H+  (cytosol)
   Genes: prot:BTA34_00575

7. Ornithine Decarboxylase, EC 4.1.1.17
   Ornithine + H+ => CO2 + Putrescine  (cytosol)
   Genes: nsh:GXM_10276

8. Acetyl-Coa:Putrescine N-Acetyltransferase, EC 2.3.1.57
   Putrescine + Acetyl-CoA => N-Acetylputrescine + CoA + H+  (cytosol)
   Genes: apv:Apar_1167

9. ARGININE-DEIMINASE-RXN, EC 3.5.3.6
   L-Arginine + H2O => NH3 + Citrulline  (cytosol)
   Genes: abut:Ami103574_09705

10. Urea-1-carboxylate amidohydrolase, EC 3.5.1.54
   Allophanate + H2O + 3 H+ => 2 CO2 + 2 NH3  (cytosol)
   Genes: ndp:E2C04_14660

11. L-Proline:NAD+ 5-oxidoreductase, EC 1.5.1.2
   NAD + L-Proline <=> 1-Pyrroline-5-carboxylate + NADH + 2 H+  (cytosol)

12. Proline Dehydrogenase, EC 1.5.99.8
   FAD + L-Proline <=> H+ + FADH2 + 1-Pyrroline-5-carboxylate  (cytosol)

Genes: ppsc:EHS13_34140, led:BBK82_09660, anr:Ana3638_13120, apv:Apar_0108, pgz:C2E15_13345, apv:Apar_1167, bpj:B2904_orf2101, lagg:B0E33_10030, prot:BTA34_00575, nsh:GXM_10276, abut:Ami103574_09705, ndp:E2C04_14660